BOM_ss5_draft (dr-richard-barker/Myco_tissue_RNAseq): glycine biosynthesis II
Organism: an organism or community that the file does not name
3 reactions and 2 genes.
The model file names no subsystems; reactions are grouped by the subsystem or pathway that their identifiers have in BiGG, VMH, KEGG or MetaCyc, so a group may be only a fragment of its pathway.

- PROTEIN-LIPOYLLYSINE + Glycine + H+ → AMINOMETHYLDIHYDROLIPOYL-GCVH + CO2 in the cytosol. glycine:H-protein-lipoyllysine oxidoreductase (decarboxylating, acceptor-amino-methylating) (EC 1.4.4.2), encoded by KAN1675238.1.
- Tetrahydrofolate + AMINOMETHYLDIHYDROLIPOYL-GCVH → DIHYDROLIPOYL-GCVH + NH3 + 5-10-Methylenetetrahydrofolate in the cytosol. [protein]-8-S-aminomethyldihydrolipoyllysine:tetrahydrofolate aminomethyltransferase (ammonia-forming) (EC 2.1.2.10), encoded by KAN1685519.1.
- AMINOMETHYLDIHYDROLIPOYL-GCVH + H4PteGlun → NH3 + DIHYDROLIPOYL-GCVH in the cytosol. rxn41294 (EC 2.1.2.10), encoded by KAN1685519.1.

Genes: KAN1675238.1, KAN1685519.1